Phenylalanine metabolism in Bacteroides sp. CAG:875 & sp. 2789STDY5834845 (metagenomic species pangenome msp_0101)
Subsystem of Gut microbiome atlas model msp_0101, a genome-scale metabolic model of Bacteroides sp. CAG:875 & sp. 2789STDY5834845 (metagenomic species pangenome msp_0101). It holds 10 reactions.
The model file names no subsystems; reactions are grouped by the subsystem or pathway that their identifiers have in BiGG, VMH, KEGG or MetaCyc, so a group may be only a fragment of its pathway.

reaction | equation | compartment | EC | gene rule | PMID
rxn00171: acetaldehyde:NAD+ oxidoreductase (CoA-acetylating) | NAD + CoA + Acetaldehyde → NADH + Acetyl-CoA + H+ | cytosol | 1.2.1.10 | - | -
rxn00493: L-Phenylalanine:2-oxoglutarate aminotransferase | 2-Oxoglutarate + L-Phenylalanine ⇌ L-Glutamate + Phenylpyruvate | cytosol | 2.6.1.1, 2.6.1.1, 2.6.1.9, 2.6.1.5, 2.6.1.57, 2.6.1.58, 2.6.1.9 | - | -
rxn01156: D-Phenylalanine:2-oxoglutarate aminotransferase | 2-Oxoglutarate + D-Phenylalanine ⇌ Phenylpyruvate + D-Glutamate | cytosol | 2.6.1.21 | - | -
rxn01037: N-Benzoylglycine amidohydrolase | H2O + Hippurate ⇌ Glycine + Benzoate | cytosol | 3.5.1.32 | - | -
rxn01426: S-Adenosyl-L-methionine:caffeoyl-CoA 3-O-methyltransferase | S-Adenosyl-L-methionine + Caffeoyl-CoA → S-Adenosyl-homocysteine + H+ + Feruloyl-CoA | cytosol | 2.1.1.104 | - | -
rxn01610: Phenylpropanoate:NAD+ delta2-oxidoreductase | NADH + H+ + (E)-Cinnamate → NAD + Phenylpropanoate | cytosol | 1.3.1.31 | - | -
rxn01843: 2-phenylacetamide amidohydrolase | H2O + H+ + 2-Phenylacetamide ⇌ NH3 + PACT | cytosol | 3.5.1.4 | - | -
rxn01842: Phenylacetate:CoA ligase | ATP + CoA + PACT → PPi + AMP + Phenylacetyl-CoA | cytosol | 6.2.1.30 | - | -
rxn04999: phenylacetyl-CoA:quinone oxidoreductase | H2O + 2 Chinone + Phenylacetyl-CoA → 2 Quinol + Phenylglyoxylyl-CoA | cytosol | 1.17.5.1 | - | -
rxn05047: phenylglyoxylyl-CoA hydrolase | H2O + Phenylglyoxylyl-CoA → CoA + H+ + Benzoylformate | cytosol | 3.1.2.25 | - | -